One subsystem of AGORA2 Streptococcus mutans TCI 92, a genome-scale metabolic model of Streptococcus mutans TCI 92, version 2.01: 5 reactions and 9 genes.

1. Aminobutyraldehyde Dehydrogenase, EC 1.2.1.-, 1.2.1.19, 1.2.1.3
   4-Aminobutanal + H2O + NAD+ -> 4-Aminobutanoate + 2 H+ + NADH  (cytosol)
   Genes: K5K_RS0104420 or I6L88_RS04405 [WP_002263802.1]
   Rhea 19108; KEGG R02549; MetaNetX MNXR95191

2. beta-Alanyl-CoA cmmonia-lyase
   beta-Alanyl-CoA <-> H+ + Ammonium + acryloyl-CoA(4-)  (cytosol)
   Genes: K5K_RS0101460 or WP_002262512.1

3. beta-Alanyl-N(pai)-methyl-L-histidine hydrolase
   Anserine + H2O <-> 3-Methylhistidine + beta-alanine  (cytosol)
   Genes: K5K_RS0107180

4. N-(D-1-carboxyethyl)-beta-alanine:NAD+ oxidoreductase(beta-alanine-forming)
   beta-Alanopine + H2O + NAD+ <-> beta-alanine + H+ + NADH + Pyruvate  (cytosol)
   Genes: I6L88_RS04590 [WP_002262814.1] or K5K_RS0104235

5. N-Acetyl-beta-alanine amidohydrolase
   H2O + N-Acetyl-beta-alanine <-> Acetate + beta-alanine  (cytosol)
   Genes: WP_011074509.1 or K5K_RS0101955

Subsystem: Beta-alanine metabolism